iKS1317 (SysBioChalmers/Sco-GEM): Redox Metabolism
Organism: Streptomyces coelicolor A3(2)
5 reactions and 5 genes.
The model file names no subsystems; reactions are grouped by the subsystem or pathway that their identifiers have in BiGG, VMH, KEGG or MetaCyc, so a group may be only a fragment of its pathway.

1. cys-1L-myo-inositol 2-deoxy-D-glucopyranoside synthase, EC 6.3.1.13
   ATP + L-Cysteine + 1-O-(2-Amino-2-deoxy-alpha-D-glucopyranosyl)-1D-myo-inositol => AMP + 1-O-[2-(L-Cysteinamido)-2-deoxy-alpha-D-glucopyranosyl]-1D-myo-inositol + 2 H+ + Diphosphate  (cytoplasm)
   Genes: cysS [SCO1663]

2. cytochrome oxidase bd (menaquinol-9: 2 protons)
   2 H+ [cytoplasm] + Menaquinol 9 [cytoplasm] + 0.5 O2 [cytoplasm] => H2O [cytoplasm] + 2 H+ [extracellular] + Menaquinone 9 [cytoplasm]
   Genes: SCO3945 and SCO3946

3. mycothiol reductase (nadp dependent)
   2 mycothiol (reduced) + NADP+ <=> H+ + Mycothione + NADPH  (cytoplasm)

4. Peroxidase (multiple substrates), EC 1.11.1.21
   Hydrogen peroxide + Methanol => Formaldehyde + 2 H2O  (cytoplasm)
   Genes: cpeB [SCO0560]

5. aldehyde dehydrogenase (formaldehyde, NAD), EC 1.2.1.46
   Formaldehyde + H2O + NAD+ => Formate + 2 H+ + NADH  (cytoplasm)
   Genes: 2SCD60.21c [SCO4055]